One subsystem of Path2Models BMID000000142778, a genome-scale metabolic model of Chlamydia psittaci 84/55: 4 reactions and 6 genes.
The model assigns no subsystems; reactions are grouped by the KEGG pathway of their KEGG reaction, so a group may be only a fragment of its pathway. Arrows are two-way because the pipeline did not curate directions.

1. L-cysteine:[ThiI] sulfurtransferase, EC 2.8.1.7
   L-cysteine zwitterion + [Enzyme]-cysteine <=> L-alanine zwitterion + [Enzyme]-S-sulfanylcysteine  (intracellular)
   Genes: B595_0069 or B595_0463 or B595_1037

2. ATP:4-methyl-5-(2-hydroxyethyl)-thiazole 2-phosphotransferase, EC 2.7.1.50
   H(+) + ADP + 4-methyl-5-(2-phosphonatooxyethyl)thiazole(2-) <=> ATP + 5-(2-hydroxyethyl)-4-methylthiazole  (intracellular)
   Genes: B595_0238

3. 2-methyl-4-amino-5-hydroxymethylpyrimidine-diphosphate:4-methyl-5-(2-phosphoethyl)-thiazole 2-methyl-4-aminopyridine-5-methenyltransferase, EC 2.5.1.3
   H(+) + 2-Methyl-4-amino-5-hydroxymethylpyrimidine diphosphate + 4-methyl-5-(2-phosphonatooxyethyl)thiazole(2-) <=> diphosphate(3-) + thiamine(1+) monophosphate(2-)  (intracellular)
   Genes: B595_0237

4. 1-Deoxy-D-xylulose-5-phosphate pyruvate-lyase (carboxylating), EC 2.2.1.7
   H(+) + pyruvate + D-glyceraldehyde 3-phosphate <=> CO(2) + 1-deoxy-D-xylulose 5-phosphate(2-)  (intracellular)
   Genes: B595_0355

Genes: B595_0069, B595_0463, B595_1037, B595_0238, B595_0237, B595_0355

Subsystem: Thiamine metabolism